Fe(II) oxidation in an organism that the file does not name
Subsystem of test_dfba_model (Halo-GEM), a genome-scale metabolic model of an organism that the file does not name. It holds 8 reactions and 3 genes.

- 2 Cytochromes-C-Oxidized + UQH2 -> pmet_RXN-15829 in the cytosol. ubiquinol--cytochrome-c reductase (arm), no gene assigned.
- pmet_RXN-15829 + 0.0001161 prot_TD01GL002318 -> 2 H+ + 2 A-REDUCED-TORY-PROTEIN + UQ in the cytosol. ubiquinol--cytochrome-c reductase (No1) (EC 7.1.1.8), encoded by TD01GL002318.
- 2 H+ + 2 A-REDUCED-TORY-PROTEIN + UQ -> pmet_RXN-15829_REV in the cytosol. ubiquinol--cytochrome-c reductase (reversible) (arm), no gene assigned.
- pmet_RXN-15829_REV + 0.00030715 prot_TD01GL002318 -> 2 Cytochromes-C-Oxidized + UQH2 in the cytosol. ubiquinol--cytochrome-c reductase (reversible) (No1) (EC 7.1.1.8), encoded by TD01GL002318.
- pmet_RXN-15829_REV + 1.47037e-05 prot_TD01GL002320 -> 2 Cytochromes-C-Oxidized + UQH2 in the cytosol. ubiquinol--cytochrome-c reductase (reversible) (No2) (EC 7.1.1.8), encoded by TD01GL002320.
- pmet_RXN-15829_REV + 0.00611214 prot_TD01GL002319 -> 2 Cytochromes-C-Oxidized + UQH2 in the cytosol. ubiquinol--cytochrome-c reductase (reversible) (No3) (EC 7.1.1.8), encoded by TD01GL002319.
- pmet_RXN-15829 + 9.77567e-05 prot_TD01GL002320 -> 2 H+ + 2 A-REDUCED-TORY-PROTEIN + UQ in the cytosol. ubiquinol--cytochrome-c reductase (No2) (EC 7.1.1.8), encoded by TD01GL002320.
- pmet_RXN-15829 + 2.05206e-06 prot_TD01GL002319 -> 2 H+ + 2 A-REDUCED-TORY-PROTEIN + UQ in the cytosol. ubiquinol--cytochrome-c reductase (No3) (EC 7.1.1.8), encoded by TD01GL002319.